gapfilled_cpd00099_c0 (C-CoMP-STC/GEM-mit1002): Fatty acid biosynthesis
Organism: an organism or community that the file does not name
35 reactions and 18 genes.
The model file names no subsystems; reactions are grouped by the subsystem or pathway that their identifiers have in BiGG, VMH, KEGG or MetaCyc, so a group may be only a fragment of its pathway.

1. (3R)-3-Hydroxybutanoyl-[acyl-carrier-protein] hydro-lyase (rxn05334_c0), EC 2.3.1.85, 2.3.1.86, 4.2.1.58
   (R)-3-Hydroxyoctanoyl-[acyl-carrier protein] <-> H2O + (2E)-Octenoyl-[acp]  (cytosol)
   Genes: 1960 or 988

2. Octanoyl-[acyl-carrier protein]:malonyl-CoA C-acyltransferase(decarboxylating, oxoacyl- and enoyl-reducing) (rxn05325_c0), EC 1.3.1.9, 2.3.1.86
   NADH + H+ + (2E)-Octenoyl-[acp] -> NAD + Octanoyl-ACP  (cytosol)
   Genes: 3377

3. Octanoyl-[acyl-carrier protein]:malonyl-[acyl-carrier-protein] C-acyltransferase (decarboxylating) (rxn05343_c0), EC 2.3.1.179, 2.3.1.180, 2.3.1.41
   Octanoyl-ACP + Malonyl-acyl-carrierprotein- -> CO2 + 3-oxodecanoyl-acp + ACP  (cytosol)
   Genes: 2453 or 1666

4. (3R)-3-Hydroxydecanoyl-[acyl-carrier-protein]:NADP+ oxidoreductase (rxn05338_c0), EC 1.1.1.100, 2.3.1.85, 2.3.1.86
   NADP + (R)-3-Hydroxydecanoyl-[acyl-carrier protein] <-> NADPH + H+ + 3-oxodecanoyl-acp  (cytosol)
   Genes: 1664

5. [Acyl-carrier-protein] acetyltransferase (rxn05458_c0)
   CoA + H+ + hexadecanoyl-acp <-> Palmitoyl-CoA + ACP  (cytosol)
   Genes: 1663

6. Malonyl-CoA:[acyl-carrier-protein] S-malonyltransferase (rxn05465_c0), EC 2.3.1.39, 2.3.1.85, 2.3.1.86
   H+ + Malonyl-CoA + ACP <-> CoA + Malonyl-acyl-carrierprotein-  (cytosol)
   Genes: 1665 or 1663

7. butyryl-[acyl-carrier protein]:malonyl-[acyl-carrier-protein] C-acyltransferase (decarboxylating) (rxn05346_c0), EC 2.3.1.179, 2.3.1.180, 2.3.1.41
   Butyryl-ACP + Malonyl-acyl-carrierprotein- -> CO2 + 3-Oxohexanoyl-[acp] + ACP  (cytosol)
   Genes: 2453 or 1666

8. (3R)-3-Hydroxyhexanoyl-[acyl-carrier-protein]:NADP+ oxidoreductase (rxn05337_c0), EC 1.1.1.100, 2.3.1.85, 2.3.1.86
   NADP + D-3-Hydroxyhexanoyl-[acp] <-> NADPH + 3-Oxohexanoyl-[acp]  (cytosol)
   Genes: 1664

9. acetyl-CoA:[acyl-carrier-protein] S-acetyltransferase (rxn05349_c0), EC 2.3.1.179, 2.3.1.180, 2.3.1.38
   Acetyl-CoA + ACP <-> CoA + Acetyl-ACP  (cytosol)
   Genes: 1665

10. Acyl-[acyl-carrier-protein]:malonyl-[acyl-carrier-protein] C-acyltransferase (decarboxylating) (rxn05347_c0), EC 2.3.1.179, 2.3.1.180, 2.3.1.41
   Malonyl-acyl-carrierprotein- + Acetyl-ACP -> CO2 + Acetoacetyl-ACP + ACP  (cytosol)
   Genes: 2453 or 1666

11. (3R)-3-Hydroxybutanoyl-[acyl-carrier protein]:NADP+ oxidoreductase (rxn05339_c0), EC 1.1.1.100, 2.3.1.85, 2.3.1.86
   NADP + (R)-3-Hydroxybutanoyl-[acyl-carrier protein] <-> NADPH + Acetoacetyl-ACP  (cytosol)
   Genes: 1664

12. hexanoyl-[acyl-carrier protein]:malonyl-[acyl-carrier-protein] C-acyltransferase (decarboxylating) (rxn05350_c0), EC 2.3.1.179, 2.3.1.180, 2.3.1.41
   H+ + Hexanoyl-ACP + Malonyl-acyl-carrierprotein- -> CO2 + 3-oxooctanoyl-acp + ACP  (cytosol)
   Genes: 2453 or 1666

13. (3R)-3-Hydroxyoctanoyl-[acyl-carrier-protein]:NADP+ oxidoreductase (rxn05341_c0), EC 1.1.1.100, 2.3.1.85, 2.3.1.86
   NADP + (R)-3-Hydroxyoctanoyl-[acyl-carrier protein] <-> NADPH + H+ + 3-oxooctanoyl-acp  (cytosol)
   Genes: 1664

14. FabH (rxn08766_c0), EC 2.3.1.180
   Acetyl-CoA + Malonyl-acyl-carrierprotein- -> CoA + CO2 + Acetoacetyl-ACP  (cytosol)
   Genes: 1662

15. Decanoyl-[acyl-carrier protein]:malonyl-[acyl-carrier-protein] C-acyltransferase (decarboxylating) (rxn05348_c0), EC 2.3.1.179, 2.3.1.180, 2.3.1.41
   Decanoyl-ACP + Malonyl-acyl-carrierprotein- -> CO2 + 3-oxododecanoyl-acp + ACP  (cytosol)
   Genes: 2453 or 1666

16. (3R)-3-Hydroxydodecanoyl-[acyl-carrier-protein]:NADP+ oxidoreductase (rxn05340_c0), EC 1.1.1.100, 2.3.1.85, 2.3.1.86
   NADP + D-3-Hydroxydodecanoyl-[acp] <-> NADPH + 3-oxododecanoyl-acp  (cytosol)
   Genes: 1664

17. dodecanoyl-[acyl-carrier-protein]:malonyl-[acyl-carrier-protein] C-acyltransferase (decarboxylating) (rxn05345_c0), EC 2.3.1.179, 2.3.1.180, 2.3.1.41
   Dodecanoyl-ACP + Malonyl-acyl-carrierprotein- -> CO2 + 3-oxotetradecanoyl-acp + ACP  (cytosol)
   Genes: 2453 or 1666

18. (3R)-3-Hydroxytetradecanoyl-[acyl-carrier-protein]:NADP+ oxidoreductase (rxn05342_c0), EC 1.1.1.100, 2.3.1.85, 2.3.1.86
   NADP + HMA <-> NADPH + 3-oxotetradecanoyl-acp  (cytosol)
   Genes: 1664

19. Tetradecanoyl-[acyl-carrier protein]:malonyl-[acyl-carrier-protein] C-acyltransferase (decarboxylating) (rxn05344_c0), EC 2.3.1.179, 2.3.1.180, 2.3.1.41
   Myristoyl-ACP + Malonyl-acyl-carrierprotein- -> CO2 + 3-oxohexadecanoyl-acp + ACP  (cytosol)
   Genes: 2453 or 1666

20. (3R)-3-Hydroxypalmitoyl-[acyl-carrier-protein]:NADP+ oxidoreductase (rxn05336_c0), EC 1.1.1.100, 2.3.1.85, 2.3.1.86
   NADP + R-3-hydroxypalmitoyl-acyl-carrierprotein- <-> NADPH + 3-oxohexadecanoyl-acp  (cytosol)
   Genes: 1664

21. (3R)-3-Hydroxybutanoyl-[acyl-carrier-protein] hydro-lyase (rxn05329_c0), EC 4.2.1.58
   (R)-3-Hydroxybutanoyl-[acyl-carrier protein] <-> H2O + But-2-enoyl-[acyl-carrier protein]  (cytosol)
   Genes: 988 or 1960

22. Butyryl-[acyl-carrier protein]:malonyl-CoA C-acyltransferase(decarboxylating, oxoacyl- and enoyl-reducing) (rxn05322_c0), EC 1.3.1.9, 2.3.1.86
   NADH + 2 H+ + But-2-enoyl-[acyl-carrier protein] -> NAD + Butyryl-ACP  (cytosol)
   Genes: 3377

23. (3R)-3-Hydroxypalmitoyl-[acyl-carrier-protein] hydro-lyase (rxn05335_c0), EC 2.3.1.85, 2.3.1.86, 4.2.1.59
   HMA <-> H2O + (2E)-Tetradecenoyl-[acp]  (cytosol)
   Genes: 1960

24. Tetradecanoyl-[acyl-carrier protein]:malonyl-CoA C-acyltransferase(decarboxylating, oxoacyl- and enoyl-reducing) (rxn05323_c0), EC 1.3.1.9, 2.3.1.86
   NADH + 2 H+ + (2E)-Tetradecenoyl-[acp] -> NAD + Myristoyl-ACP  (cytosol)
   Genes: 3377

25. (3R)-3-Hydroxybutanoyl-[acyl-carrier-protein] hydro-lyase (rxn05330_c0), EC 2.3.1.85, 2.3.1.86, 4.2.1.58
   D-3-Hydroxyhexanoyl-[acp] <-> H2O + (2E)-Hexenoyl-[acp]  (cytosol)
   Genes: 988 or 1960

26. Hexanoyl-[acyl-carrier protein]:malonyl-CoA C-acyltransferase(decarboxylating, oxoacyl- and enoyl-reducing) (rxn05326_c0), EC 1.3.1.9, 2.3.1.86
   NADH + H+ + (2E)-Hexenoyl-[acp] -> NAD + Hexanoyl-ACP  (cytosol)
   Genes: 3377

27. Palmitate:CoA ligase (AMP-forming) (rxn00947_c0), EC 6.2.1.3
   ATP + CoA + Palmitate -> PPi + AMP + H+ + Palmitoyl-CoA  (cytosol)
   Genes: 2502 or 3251 or 2279 or 2454 or 744 or 2455 or 781

28. (3R)-3-Hydroxybutanoyl-[acyl-carrier-protein] hydro-lyase (rxn05331_c0), EC 2.3.1.85, 2.3.1.86, 4.2.1.58
   D-3-Hydroxydodecanoyl-[acp] <-> H2O + (2E)-Dodecenoyl-[acp]  (cytosol)
   Genes: 988 or 1960

29. Dodecanoyl-[acyl-carrier protein]:malonyl-CoA C-acyltransferase(decarboxylating, oxoacyl- and enoyl-reducing) (rxn05324_c0), EC 1.3.1.9, 2.3.1.86
   NADH + 2 H+ + (2E)-Dodecenoyl-[acp] -> NAD + Dodecanoyl-ACP  (cytosol)
   Genes: 3377

30. Acetyl-CoA:carbon-dioxide ligase (ADP-forming) (rxn00533_c0), EC 6.4.1.2
   ATP + Acetyl-CoA + H2CO3 -> ADP + Phosphate + H+ + Malonyl-CoA  (cytosol)
   Genes: 993 or 2443

31. (3R)-3-Hydroxypalmitoyl-[acyl-carrier-protein] hydro-lyase (rxn05332_c0), EC 2.3.1.85, 2.3.1.86, 4.2.1.61
   R-3-hydroxypalmitoyl-acyl-carrierprotein- <-> H2O + (2E)-Hexadecenoyl-[acp]  (cytosol)
   Genes: 988 or 1960

32. Hexadecanoyl-[acyl-carrier protein]:malonyl-CoA C-acyltransferase(decarboxylating, oxoacyl- and enoyl-reducing) (rxn05328_c0), EC 1.3.1.9, 2.3.1.86
   NADH + H+ + (2E)-Hexadecenoyl-[acp] -> NAD + hexadecanoyl-acp  (cytosol)
   Genes: 3377

33. (3R)-3-Hydroxybutanoyl-[acyl-carrier-protein] hydro-lyase (rxn05333_c0), EC 2.3.1.85, 2.3.1.86, 4.2.1.58
   (R)-3-Hydroxydecanoyl-[acyl-carrier protein] <-> H2O + H+ + (2E)-Decenoyl-[acp]  (cytosol)
   Genes: 1960

34. Decanoyl-[acyl-carrier protein]:malonyl-CoA C-acyltransferase(decarboxylating, oxoacyl- and enoyl-reducing) (rxn05327_c0), EC 1.3.1.9, 2.3.1.86
   NADH + 2 H+ + (2E)-Decenoyl-[acp] -> NAD + Decanoyl-ACP  (cytosol)
   Genes: 3377

35. decenoyl-[acyl-carrier-protein] delta2-trans-delta3-cis-isomerase (rxn07455_c0), EC 5.3.3.14
   (2E)-Decenoyl-[acp] <-> cis-3-Decenoyl-[acyl-carrier protein]  (cytosol)
   Genes: 1960 or 1960

Genes: 1960, 988, 2453, 1666, 3377, 1662, 1663, 1664, 1665, 2502, 3251, 2279, 2454, 744, 2455, 781, 993, 2443